Starch and sucrose metabolism in Bifidobacterium longum subsp. longum JCM 1217
Subsystem of 565042.3 (emmamglass/ProbioticsAndWomensHealth), a genome-scale metabolic model of Bifidobacterium longum subsp. longum JCM 1217. It holds 15 reactions and 25 genes.
The model file names no subsystems; reactions are grouped by the subsystem or pathway that their identifiers have in BiGG, VMH, KEGG or MetaCyc, so a group may be only a fragment of its pathway.
The model names genes by KEGG entries, such as deo:CAY53_10930. These are probably homologs, not this organism's own genes.

- UDPglucuronate <=> UDPgalacturonate in the cytosol. UDP glucuronic epimerase (EC 5.1.3.6), encoded by deo:CAY53_10930.
- maltose-6-phosphate + H2O <=> ALPHA-D-GLUCOSE + 6-O-phosphonato-alpha-D-glucopyranose in the cytosol. Maltose-6'-phosphate 6-phosphoglucohydrolase (EC 3.2.1.122), encoded by elp:P12B_c3817.
- Trehalose 6-phosphate + H2O <=> ALPHA-D-GLUCOSE + 6-O-phosphonato-alpha-D-glucopyranose in the cytosol. Alpha,Alpha-Trehalose-6-Phosphate Phosphoglucohydrolase (EC 3.2.1.122), encoded by elp:P12B_c3817.
- Sucrose + H2O <=> ALPHA-D-GLUCOSE + FRUCTOSE in the cytosol. R06088 (EC 3.2.1.20, 3.2.1.26, 3.2.1.48), encoded by asg:FB03_00225 or bll:BLJ_0111 or blm:BLLJ_0112 or fgg:FSB75_01325 or gwc:GWCH70_0704 or blj:BLD_1495 or aft:BBF96_01660 or blm:BLLJ_1341.
- Maltose + H2O <=> 2 ALPHA-D-GLUCOSE in the cytosol. maltose glucohydrolase (EC 3.2.1.20), encoded by bll:BLJ_0111 or blm:BLLJ_0112 or fgg:FSB75_01325 or gwc:GWCH70_0704 or blj:BLD_1495 or aft:BBF96_01660.
- Brachiose + H2O <=> beta-D-Glucose + ALPHA-D-GLUCOSE in the cytosol. Isomaltose 6-alpha-D-glucanohydrolase (EC 3.2.1.10), encoded by blm:BLLJ_1871.
- CELB + H2O <=> 2 beta-D-Glucose in the cytosol. Cellobiose Glucohydrolase (EC 3.2.1.21), encoded by blm:BLLJ_1502 or noa:BKM31_32915 or blm:BLLJ_1497 or bsca:BBSC_2553 or now:GBF35_11770.
- FRUCTOSE + ATP <=> ADP + H+ + 6-O-phosphonato-beta-D-fructofuranose in the cytosol. Hexokinase (EC 2.7.1.1, 2.7.1.4), encoded by blm:BLLJ_1264.
- Phosphate + Sucrose <=> Glucose-1-phosphate + D-Fructose in the cytosol. Sucrose:Phosphate Alpha-D-Glucosyltransferase (EC 2.4.1.7), encoded by blm:BLLJ_0106.
- 6-Phosphosucrose + H2O <=> D-glucose-6-phosphate + D-Fructose in the cytosol. Beta-Fructofuranosidase (EC 3.2.1.26), encoded by asg:FB03_00225 or blm:BLLJ_1341.
- Amylose + Glucose-1-phosphate <=> Starch + Phosphate in the cytosol. 1,4-alpha-D-Glucan:orthophosphate alpha-D-glucosyltransferase (EC 2.4.1.1), encoded by blm:BLLJ_1689 or blm:BLLJ_0114 or blo:BL0597.
- ATP + Glucose-1-phosphate => ADPglucose + PPi in the cytosol. Adenosine Diphosphate Glucose Pyrophosphorylase (EC 2.7.7.27), encoded by blo:BL0866.
- D-Glucoside + H2O <=> ROH + D-Glucose in the cytosol. D-Glucoside glucohydrolase (EC 3.2.1.21), encoded by blm:BLLJ_1502 or noa:BKM31_32915 or blm:BLLJ_1497 or bsca:BBSC_2553 or now:GBF35_11770.
- beta-D-Glucose 1-phosphate <=> beta-D-Glucose 6-phosphate in the cytosol. beta-D-Glucose 1-phosphate 1,6-phosphomutase (EC 5.4.2.6), encoded by aarg:Aargi30884_05980 or tmw:THMA_1279.
- Sucrose + Protein N-pros-phosphohistidine <=> 6-Phosphosucrose + Protein histidine in the cytosol. R06212 (EC 2.7.1.69), encoded by sga:GALLO_1892.

Genes: deo:CAY53_10930, elp:P12B_c3817, blm:BLLJ_1264, asg:FB03_00225, blm:BLLJ_1341, bll:BLJ_0111, blm:BLLJ_0112, fgg:FSB75_01325, gwc:GWCH70_0704, blj:BLD_1495, aft:BBF96_01660, blm:BLLJ_0106, blm:BLLJ_1502, noa:BKM31_32915, blm:BLLJ_1497, bsca:BBSC_2553, now:GBF35_11770, blm:BLLJ_1689, blm:BLLJ_0114, blo:BL0597, blm:BLLJ_1871, aarg:Aargi30884_05980, tmw:THMA_1279, sga:GALLO_1892, blo:BL0866